N-acetylneuraminate and N-acetylmannosamine degradation I in an organism or community that the file does not name
Subsystem of ecoli (jotech/gapseq), a genome-scale metabolic model of an organism or community that the file does not name. It holds 7 reactions and 3 genes.

reaction | equation | compartment | EC | gene rule | PMID
rxn01322_c0: N-Acetylneuraminate pyruvate-lyase (N-acetyl-D-mannosamine-forming) | Neu5Ac ⇌ Pyruvate + N-Acetyl-D-mannosamine | cytosol | 4.1.3.3 | NP_417692.1 | -
rxn15266_c0: N-Acetylneuraminate pyruvate-lyase (N-acetyl-D-mannosamine-forming) | 5-acetamido-3,5-dideoxy-D-glycero-alpha-D-galacto-non-2-ulopyranosonate ⇌ Pyruvate + N-Acetyl-D-mannosamine | cytosol | 4.1.3.3 | NP_417692.1 | -
rxn15267_c0: N-Acetylneuraminate pyruvate-lyase (N-acetyl-D-mannosamine-forming) | 5-acetamido-3,5-dideoxy-D-glycero-beta-D-galacto-non-2-ulopyranosonate ⇌ Pyruvate + N-Acetyl-D-mannosamine | cytosol | 4.1.3.3 | NP_417692.1 | -
rxn01951_c0: ATP:N-acyl-D-mannosamine 6-phosphotransferase | ATP + N-Acetyl-D-mannosamine → H+ + ADP + N-Acetylmannosamine 6-phosphate | cytosol | 2.7.1.60 | NP_417689.4 | -
rxn01506_c0: N-Acetyl-D-glucosamine 6-phosphate 2-epimerase | N-Acetyl-D-glucosamine 6-phosphate ⇌ N-Acetylmannosamine 6-phosphate | cytosol | 5.1.3.9 | NP_417690.1 | -
rxn06206_c0: ATP:N-acyl-D-mannosamine 6-phosphotransferase | ATP + N-Acyl-D-mannosamine ⇌ ADP + N-Acyl-D-mannosamine 6-phosphate | cytosol | 2.7.1.60 | NP_417689.4 | -
rxn06240_c0: N-Acyl-D-glucosamine 6-phosphate 2-epimerase | N-Acyl-D-mannosamine 6-phosphate ⇌ N-Acyl-D-glucosamine 6-phosphate | cytosol | 5.1.3.9 | NP_417690.1 | -